Pathway: Pentose phosphate pathway - Rhizobium rhizogenes K599
KEGG pathway aro00030
Organism: Rhizobium rhizogenes K599 (Prokaryotes > Bacteria > Alphaproteobacteria > Rhizobium)
Genes are placed on KEGG's reference pathway by orthology. The organism may not use every step.
Class: Metabolism > Carbohydrate metabolism

[Pentose phosphate pathway (Pentose phosphate cycle) (module M00004, complete in this genome)]
1) beta-D-Glucose 6-phosphate => D-Glucono-1,5-lactone 6-phosphate. beta-D-Glucose 6-phosphate + NADP+ <=> D-Glucono-1,5-lactone 6-phosphate + NADPH + H+ (R02736, EC 1.1.1.363, 1.1.1.49). Catalysed by glucose-6-phosphate 1-dehydrogenase: zwf (B0909_13600), zwf (B0909_10625). Alternatively: beta-D-Glucose 6-phosphate + NAD+ <=> D-Glucono-1,5-lactone 6-phosphate + NADH + H+ (R10907, EC 1.1.1.363). Catalysed by glucose-6-phosphate 1-dehydrogenase: zwf.
2) D-Glucono-1,5-lactone 6-phosphate => 6-Phospho-D-gluconate. D-Glucono-1,5-lactone 6-phosphate + H2O <=> 6-Phospho-D-gluconate (R02035, EC 3.1.1.31). Catalysed by 6-phosphogluconolactonase: pgl (B0909_10630); 6-phosphogluconolactonase: B0909_17900.
3) 6-Phospho-D-gluconate => D-Ribulose 5-phosphate. 6-Phospho-D-gluconate + NADP+ <=> D-Ribulose 5-phosphate + CO2 + NADPH + H+ (R01528, EC 1.1.1.44). Catalysed by 6-phosphogluconate dehydrogenase: gnd (B0909_13605), B0909_05895. Alternatively: 6-Phospho-D-gluconate + NAD+ <=> D-Ribulose 5-phosphate + CO2 + NADH + H+ (R10221, EC 1.1.1.343). Catalysed by 6-phosphogluconate dehydrogenase: gnd, B0909_05895.
4) D-Ribulose 5-phosphate <=> D-Xylulose 5-phosphate (R01529, EC 5.1.3.1). Catalysed by ribulose-phosphate 3-epimerase: B0909_03815.
5) From the product of step 3: D-Ribulose 5-phosphate <=> D-Ribose 5-phosphate. D-Ribose 5-phosphate <=> D-Ribulose 5-phosphate (R01056, EC 5.3.1.6). Catalysed by ribose 5-phosphate isomerase A: rpiA (B0909_04940).
6) D-Ribose 5-phosphate + D-Xylulose 5-phosphate <=> Sedoheptulose 7-phosphate + D-Glyceraldehyde 3-phosphate. Sedoheptulose 7-phosphate + D-Glyceraldehyde 3-phosphate <=> D-Ribose 5-phosphate + D-Xylulose 5-phosphate (R01641, EC 2.2.1.1). Catalysed by transketolase: tkt (B0909_19895), B0909_03510, B0909_03515.
7) Sedoheptulose 7-phosphate + D-Glyceraldehyde 3-phosphate <=> D-Erythrose 4-phosphate + D-Fructose 6-phosphate (R08575, EC 2.2.1.2). Catalysed by transaldolase: tal (B0909_15480).
8) D-Erythrose 4-phosphate + D-Xylulose 5-phosphate <=> D-Fructose 6-phosphate + D-Glyceraldehyde 3-phosphate. D-Fructose 6-phosphate + D-Glyceraldehyde 3-phosphate <=> D-Erythrose 4-phosphate + D-Xylulose 5-phosphate (R01067, EC 2.2.1.1). Catalysed by transketolase: tkt, B0909_03510, B0909_03515.
9) D-Fructose 6-phosphate <=> alpha-D-Glucose 6-phosphate. alpha-D-Glucose 6-phosphate <=> D-Fructose 6-phosphate (R13199, EC 5.3.1.9). Catalysed by glucose-6-phosphate isomerase: B0909_11425.
10) alpha-D-Glucose 6-phosphate <=> beta-D-Glucose 6-phosphate (R02739, EC 5.3.1.9). Catalysed by glucose-6-phosphate isomerase: B0909_11425.

[Entner-Doudoroff pathway, glucose-6P => glyceraldehyde-3P + pyruvate (module M00008, complete in this genome)]
1) beta-D-Glucose 6-phosphate => D-Glucono-1,5-lactone 6-phosphate. Reaction R02736 (zwf), as in step 1 of module M00004.
2) D-Glucono-1,5-lactone 6-phosphate => 6-Phospho-D-gluconate. Reaction R02035 (pgl, B0909_17900), as in step 2 of module M00004.
3) 6-Phospho-D-gluconate => 2-Dehydro-3-deoxy-6-phospho-D-gluconate. 6-Phospho-D-gluconate <=> 2-Dehydro-3-deoxy-6-phospho-D-gluconate + H2O (R02036, EC 4.2.1.12). Catalysed by phosphogluconate dehydratase: edd (B0909_10635).
4) 2-Dehydro-3-deoxy-6-phospho-D-gluconate <=> D-Glyceraldehyde 3-phosphate + Pyruvate (R05605, EC 4.1.2.14). Catalysed by 2-dehydro-3-deoxyphosphogluconate aldolase / (4S)-4-hydroxy-2-oxoglutarate aldolase: B0909_15095.

[Further reactions]
  D-Fructose 1,6-bisphosphate <=> D-Glyceraldehyde 3-phosphate. D-Fructose 1,6-bisphosphate <=> Glycerone phosphate + D-Glyceraldehyde 3-phosphate (R01068, EC 4.1.2.13). Catalysed by fructose-bisphosphate aldolase, class I: B0909_19865; fructose-bisphosphate aldolase, class II: B0909_24205.
  D-Ribose 5-phosphate <=> 5-Phospho-alpha-D-ribose 1-diphosphate. ATP + D-Ribose 5-phosphate <=> AMP + 5-Phospho-alpha-D-ribose 1-diphosphate (R01049, EC 2.7.6.1). Catalysed by ribose-phosphate pyrophosphokinase: B0909_02015.
  2-Dehydro-3-deoxy-D-gluconate => 2-Dehydro-3-deoxy-6-phospho-D-gluconate. ATP + 2-Dehydro-3-deoxy-D-gluconate <=> ADP + 2-Dehydro-3-deoxy-6-phospho-D-gluconate (R01541, EC 2.7.1.45). Catalysed by 2-dehydro-3-deoxygluconokinase: B0909_01590.
  D-Fructose 6-phosphate <=> D-Fructose 1,6-bisphosphate. Diphosphate + D-Fructose 6-phosphate <=> Orthophosphate + D-Fructose 1,6-bisphosphate (R00764, EC 2.7.1.90). Catalysed by diphosphate-dependent phosphofructokinase: B0909_02510.
  D-Fructose 1,6-bisphosphate => D-Fructose 6-phosphate. D-Fructose 1,6-bisphosphate + H2O <=> D-Fructose 6-phosphate + Orthophosphate (R00762, EC 3.1.3.11). Catalysed by fructose-1,6-bisphosphatase I: B0909_24210.
  alpha-D-Glucose 6-phosphate <=> beta-D-Fructose 6-phosphate (R02740, EC 5.3.1.9). Catalysed by glucose-6-phosphate isomerase: B0909_11425.
  D-Gluconic acid => 6-Phospho-D-gluconate. ATP + D-Gluconic acid <=> ADP + 6-Phospho-D-gluconate (R01737, EC 2.7.1.12). Catalysed by gluconokinase: B0909_12525.
  D-Glycerate => 2-Phospho-D-glycerate. D-Glycerate + ATP <=> 2-Phospho-D-glycerate + ADP (R08572, EC 2.7.1.165). Catalysed by glycerate 2-kinase: B0909_22645.
  D-Glucono-1,5-lactone => D-Gluconic acid. D-Glucono-1,5-lactone + H2O <=> D-Gluconic acid (R01519, EC 3.1.1.17). Catalysed by gluconolactonase: B0909_17615.
  D-Ribose <=> D-Ribose 5-phosphate. ATP + D-Ribose <=> ADP + D-Ribose 5-phosphate (R01051, EC 2.7.1.15). Catalysed by ribokinase: rbsK (B0909_13550), B0909_20240, B0909_11650.
  alpha-D-Ribose 1-phosphate <=> D-Ribose 5-phosphate (R01057, EC 5.4.2.2, 5.4.2.7). Catalysed by phosphoglucomutase: B0909_17390; phosphopentomutase: B0909_12800.
  2-Deoxy-D-ribose 1-phosphate <=> 2-Deoxy-D-ribose 5-phosphate (R02749, EC 5.4.2.7). Catalysed by phosphopentomutase: B0909_12800.
  2-Deoxy-D-ribose 5-phosphate <=> D-Glyceraldehyde 3-phosphate. 2-Deoxy-D-ribose 5-phosphate <=> D-Glyceraldehyde 3-phosphate + Acetaldehyde (R01066, EC 4.1.2.4). Catalysed by deoxyribose-phosphate aldolase: B0909_12825, deoC (B0909_13545).
  Deoxyribose <=> 2-Deoxy-D-ribose 5-phosphate. 2-Deoxy-D-ribose 5-phosphate + ADP <=> Deoxyribose + ATP (R02750, EC 2.7.1.15, 2.7.1.229). Catalysed by ribokinase: rbsK, B0909_20240, B0909_11650.
  D-Glucose => D-Glucono-1,5-lactone. D-Glucose + Ubiquinone <=> D-Glucono-1,5-lactone + Ubiquinol (R06620, EC 1.1.5.2). Catalysed by quinoprotein glucose dehydrogenase: B0909_17080.
  D-Ribose 1,5-bisphosphate => 5-Phospho-alpha-D-ribose 1-diphosphate. D-Ribose 1,5-bisphosphate + ATP <=> 5-Phospho-alpha-D-ribose 1-diphosphate + ADP (R06836, EC 2.7.4.23). Catalysed by ribose 1,5-bisphosphokinase: phnN (B0909_12655).
  D-Glucosaminate-6-phosphate => 2-Dehydro-3-deoxy-6-phospho-D-gluconate. D-Glucosaminate-6-phosphate <=> 2-Dehydro-3-deoxy-6-phospho-D-gluconate + Ammonia (R10408, EC 4.3.1.29). Catalysed by D-glucosaminate-6-phosphate ammonia-lyase: B0909_22465.

[Modules complete in this genome]
  Pentose phosphate pathway (Pentose phosphate cycle) (M00004)
  PRPP biosynthesis, ribose-5P => PRPP (M00005)
  Pentose phosphate pathway, oxidative phase, glucose-6P => ribulose-5P (M00006)
  Pentose phosphate pathway, non-oxidative phase, fructose-6P => ribose-5P (M00007)
  Entner-Doudoroff pathway, glucose-6P => glyceraldehyde-3P + pyruvate (M00008)
